bin_176 (David-Lee86/min-com-choc): L-homoserine biosynthesis
Organism: an organism or community that the file does not name
3 reactions and 5 genes.

- L-aspartate 4-semialdehyde + NAD(P)H + H+ => L-homoserine + NAD(P)+ in the cytosol. L-Homoserine:NAD+ oxidoreductase, encoded by (bin_176_contig6_81616_81963_+) or (bin_176_contig6_81839_82174_+).
- L-aspartate 4-semialdehyde + phosphate + NADP+ <=> L-aspartyl-4-phosphate + NADPH + H+ in the cytosol. L-Aspartate-4-semialdehyde:NADP+ oxidoreductase (phosphorylating), encoded by (bin_176_contig6_79474_79971_-) or (bin_176_contig6_78876_79556_-).
- L-aspartate + ATP => L-aspartyl-4-phosphate + ADP in the cytosol. ATP:L-aspartate 4-phosphotransferase, encoded by bin_176_contig6_83805_85127_+.